Ectocarpus_Saccharina_orthofinder (natJimenez/eukaryo_methods), a genome-scale metabolic model of an organism or community that the file does not name: subsystems with one or two reactions (part 6 of 8)

tRNA-uridine 2-thiolation (mammalian mitochondria)
- a 5-taurinomethyluridine in tRNA + ATP + a [3-mercaptopyruvate sulfurtransferase]-S-sulfanyl-L-cysteine + a reduced electron acceptor → AMP + diphosphate + H+ + a 5-taurinomethyl-2-thiouridine in tRNA + a [3-mercaptopyruvate sulfurtransferase]-L-cysteine + an oxidized electron acceptor in the cytosol. tRNA-5-taurinomethyluridine 2-sulfurtransferase, encoded by (CBN78203.1) or (CBN73977.1).
- an [L-cysteine desulfurase]-L-cysteine + L-cysteine → L-alanine + an [L-cysteine desulfurase]-S-sulfanyl-L-cysteine in the cytosol. L-cysteine:[protein cysteine] sulfurtransferase, encoded by (CBJ27325.1) or (CBN79767.1) or (CBN75233.1) or (CBJ26921.1) or (CBJ31740.1) or (CBJ49206.1).

actinomycin D biosynthesis
- 4 3-hydroxy-4-methyl-anthranilate pentapeptide lactone + 3 oxygen → 2 actinomycin D + 6 H2O in the cytosol. phenoxazinone synthase, encoded by CBN76498.1 and CBJ26810.1.

quinoxaline-2-carboxylate biosynthesis
- (R)-N-formyl-β-hydroxy-L-kynurenine + H2O → (R)-β-hydroxy-L-kynurenine + formate + H+ in the cytosol. N-formyl-β-hydroxy-L-kynurenine formamidas, encoded by CBN75770.1.

3-hydroxyquinaldate biosynthesis
- (R)-N-formyl-β-hydroxy-L-kynurenine + H2O → (R)-β-hydroxy-L-kynurenine + formate + H+ in the cytosol. N-formyl-β-hydroxy-L-kynurenine formamidas, encoded by CBN75770.1.

echinomycin and triostin A biosynthesis
- quinoxaline-2-carboxyl adenylate + a holo-[acyl-carrier protein] → AMP + H+ + a quinoxaline-2-carboxyl-[acyl-carrier protein] in the cytosol. RXN-17155, encoded by (CBJ27837.1) or (CBJ28591.1).

chlorophyll a degradation II
- oxygen + 2 H+ + 2 a reduced ferredoxin [iron-sulfur] cluster + pheophorbide a → H2O + epoxypheophorbide a + 2 an oxidized ferredoxin [iron-sulfur] cluster in the cytosol. pheophorbide a oxygenase, encoded by (CBN79000.1 and CBN78998.1 and CBN78999.1) or (CBJ31116.1).
- red chlorophyll catabolite + 2 a reduced ferredoxin [iron-sulfur] cluster + 2 H+ → 2 an oxidized ferredoxin [iron-sulfur] cluster + primary fluorescent chlorophyll catabolite in the cytosol. RCC reductase, encoded by CBN80005.1.

chlorophyll a degradation I
- oxygen + 2 H+ + 2 a reduced ferredoxin [iron-sulfur] cluster + pheophorbide a → H2O + epoxypheophorbide a + 2 an oxidized ferredoxin [iron-sulfur] cluster in the cytosol. pheophorbide a oxygenase, encoded by (CBN79000.1 and CBN78998.1 and CBN78999.1) or (CBJ31116.1).
- red chlorophyll catabolite + 2 a reduced ferredoxin [iron-sulfur] cluster + 2 H+ → 2 an oxidized ferredoxin [iron-sulfur] cluster + primary fluorescent chlorophyll catabolite in the cytosol. RCC reductase, encoded by CBN80005.1.

justicidin B biosynthesis
- 4 coniferyl alcohol + oxygen → 4 coniferyl alcohol radical + 2 H2O in the cytosol. hydroquinone:oxygen oxidoreductase, encoded by CBJ26284.1.
- 2 coniferyl alcohol + hydrogen peroxide → 2 coniferyl alcohol radical + 2 H2O in the cytosol. peroxidase, encoded by (CBN79916.1) or (CBN77040.1) or (CBJ28003.1) or (CBJ32725.1 and CBJ27103.1) or (CBN73902.1) or (CBN74988.1) or (CBJ33178.1) or (CBN78452.1) or (CBJ27233.1) or (CBN78093.1) or (CBN79344.1 and CBJ29588.1 and CBJ29590.1 and CBJ33321.1) or (CBJ30678.1) or (CBJ30678.1) or (CBJ27733.1 and CBJ26337.1 and CBJ27734.1 and CBN75606.1) or (CBJ30678.1) or (CBN76582.1) or (CBN76583.1) or (CBN79130.1) or (CBN76176.1 and CBN76217.1 and CBJ31478.1 and CBN76218.1) or (CBN76176.1 and CBN76217.1 and CBJ31478.1 and CBN76218.1) or (CBJ30560.1) or (CBN73942.1) or (CBN79489.1) or (CBN76176.1 and CBN76217.1 and CBJ31478.1 and CBN76218.1) or (CBJ27588.1) or (CBJ30863.1 and CBJ48516.1 and CBJ26218.1 and CBJ26216.1 and CBJ33727.1 and CBN78281.1 and CBJ34181.1 and CBJ30862.1 and CBJ48515.1 and CBN78573.1 and CBN78572.1 and CBJ28450.1) or (CBJ26817.1) or (CBJ48820.1) or (CBN76176.1 and CBN76217.1 and CBJ31478.1 and CBN76218.1) or (CBJ48800.1) or (CBJ25809.1 and CBJ25806.1 and CBJ25803.1 and CBJ25804.1 and CBJ25807.1) or (CBJ33851.1 and CBJ30015.1) or (CBN76176.1 and CBN76217.1 and CBJ31478.1 and CBN76218.1) or (CBN78919.1) or (CBJ33851.1 and CBJ30015.1) or (CBJ26832.1) or (CBN73969.1 and CBJ26447.1) or (CBJ33851.1 and CBJ30015.1) or (CBN76176.1 and CBN76217.1 and CBJ31478.1 and CBN76218.1) or (CBJ33851.1 and CBJ30015.1) or (CBJ26336.1) or (CBJ33543.1) or (CBN80267.1 and CBN74506.1) or (CBN79884.1) or (CBJ27982.1) or (CBN76176.1 and CBN76217.1 and CBJ31478.1 and CBN76218.1) or (CBJ28851.1 and CBJ28850.1) or (CBJ33851.1 and CBJ30015.1) or (CBN73942.1) or (CBJ33851.1 and CBJ30015.1) or (CBJ29011.1) or (CBN74037.1 and CBN74038.1) or (CBN75459.1 and CBN73797.1) or (CBN79240.1).

matairesinol biosynthesis
- 4 coniferyl alcohol + oxygen → 4 coniferyl alcohol radical + 2 H2O in the cytosol. hydroquinone:oxygen oxidoreductase, encoded by CBJ26284.1.
- 2 coniferyl alcohol + hydrogen peroxide → 2 coniferyl alcohol radical + 2 H2O in the cytosol. peroxidase, encoded by (CBN79916.1) or (CBN77040.1) or (CBJ28003.1) or (CBJ32725.1 and CBJ27103.1) or (CBN73902.1) or (CBN74988.1) or (CBJ33178.1) or (CBN78452.1) or (CBJ27233.1) or (CBN78093.1) or (CBN79344.1 and CBJ29588.1 and CBJ29590.1 and CBJ33321.1) or (CBJ30678.1) or (CBJ30678.1) or (CBJ27733.1 and CBJ26337.1 and CBJ27734.1 and CBN75606.1) or (CBJ30678.1) or (CBN76582.1) or (CBN76583.1) or (CBN79130.1) or (CBN76176.1 and CBN76217.1 and CBJ31478.1 and CBN76218.1) or (CBN76176.1 and CBN76217.1 and CBJ31478.1 and CBN76218.1) or (CBJ30560.1) or (CBN73942.1) or (CBN79489.1) or (CBN76176.1 and CBN76217.1 and CBJ31478.1 and CBN76218.1) or (CBJ27588.1) or (CBJ30863.1 and CBJ48516.1 and CBJ26218.1 and CBJ26216.1 and CBJ33727.1 and CBN78281.1 and CBJ34181.1 and CBJ30862.1 and CBJ48515.1 and CBN78573.1 and CBN78572.1 and CBJ28450.1) or (CBJ26817.1) or (CBJ48820.1) or (CBN76176.1 and CBN76217.1 and CBJ31478.1 and CBN76218.1) or (CBJ48800.1) or (CBJ25809.1 and CBJ25806.1 and CBJ25803.1 and CBJ25804.1 and CBJ25807.1) or (CBJ33851.1 and CBJ30015.1) or (CBN76176.1 and CBN76217.1 and CBJ31478.1 and CBN76218.1) or (CBN78919.1) or (CBJ33851.1 and CBJ30015.1) or (CBJ26832.1) or (CBN73969.1 and CBJ26447.1) or (CBJ33851.1 and CBJ30015.1) or (CBN76176.1 and CBN76217.1 and CBJ31478.1 and CBN76218.1) or (CBJ33851.1 and CBJ30015.1) or (CBJ26336.1) or (CBJ33543.1) or (CBN80267.1 and CBN74506.1) or (CBN79884.1) or (CBJ27982.1) or (CBN76176.1 and CBN76217.1 and CBJ31478.1 and CBN76218.1) or (CBJ28851.1 and CBJ28850.1) or (CBJ33851.1 and CBJ30015.1) or (CBN73942.1) or (CBJ33851.1 and CBJ30015.1) or (CBJ29011.1) or (CBN74037.1 and CBN74038.1) or (CBN75459.1 and CBN73797.1) or (CBN79240.1).

sesamin biosynthesis
- 4 coniferyl alcohol + oxygen → 4 coniferyl alcohol radical + 2 H2O in the cytosol. hydroquinone:oxygen oxidoreductase, encoded by CBJ26284.1.
- 2 coniferyl alcohol + hydrogen peroxide → 2 coniferyl alcohol radical + 2 H2O in the cytosol. peroxidase, encoded by (CBN79916.1) or (CBN77040.1) or (CBJ28003.1) or (CBJ32725.1 and CBJ27103.1) or (CBN73902.1) or (CBN74988.1) or (CBJ33178.1) or (CBN78452.1) or (CBJ27233.1) or (CBN78093.1) or (CBN79344.1 and CBJ29588.1 and CBJ29590.1 and CBJ33321.1) or (CBJ30678.1) or (CBJ30678.1) or (CBJ27733.1 and CBJ26337.1 and CBJ27734.1 and CBN75606.1) or (CBJ30678.1) or (CBN76582.1) or (CBN76583.1) or (CBN79130.1) or (CBN76176.1 and CBN76217.1 and CBJ31478.1 and CBN76218.1) or (CBN76176.1 and CBN76217.1 and CBJ31478.1 and CBN76218.1) or (CBJ30560.1) or (CBN73942.1) or (CBN79489.1) or (CBN76176.1 and CBN76217.1 and CBJ31478.1 and CBN76218.1) or (CBJ27588.1) or (CBJ30863.1 and CBJ48516.1 and CBJ26218.1 and CBJ26216.1 and CBJ33727.1 and CBN78281.1 and CBJ34181.1 and CBJ30862.1 and CBJ48515.1 and CBN78573.1 and CBN78572.1 and CBJ28450.1) or (CBJ26817.1) or (CBJ48820.1) or (CBN76176.1 and CBN76217.1 and CBJ31478.1 and CBN76218.1) or (CBJ48800.1) or (CBJ25809.1 and CBJ25806.1 and CBJ25803.1 and CBJ25804.1 and CBJ25807.1) or (CBJ33851.1 and CBJ30015.1) or (CBN76176.1 and CBN76217.1 and CBJ31478.1 and CBN76218.1) or (CBN78919.1) or (CBJ33851.1 and CBJ30015.1) or (CBJ26832.1) or (CBN73969.1 and CBJ26447.1) or (CBJ33851.1 and CBJ30015.1) or (CBN76176.1 and CBN76217.1 and CBJ31478.1 and CBN76218.1) or (CBJ33851.1 and CBJ30015.1) or (CBJ26336.1) or (CBJ33543.1) or (CBN80267.1 and CBN74506.1) or (CBN79884.1) or (CBJ27982.1) or (CBN76176.1 and CBN76217.1 and CBJ31478.1 and CBN76218.1) or (CBJ28851.1 and CBJ28850.1) or (CBJ33851.1 and CBJ30015.1) or (CBN73942.1) or (CBJ33851.1 and CBJ30015.1) or (CBJ29011.1) or (CBN74037.1 and CBN74038.1) or (CBN75459.1 and CBN73797.1) or (CBN79240.1).

phycoerythrobilin biosynthesis II
- 8 H+ + 6 a reduced ferredoxin [iron-sulfur] cluster + ferroheme b + 3 oxygen → biliverdin-IX-α + Fe2+ + carbon monoxide + 6 an oxidized ferredoxin [iron-sulfur] cluster + 3 H2O in the cytosol. heme oxygenase, encoded by CBJ29262.1.

phycocyanobilin biosynthesis
- 8 H+ + 6 a reduced ferredoxin [iron-sulfur] cluster + ferroheme b + 3 oxygen → biliverdin-IX-α + Fe2+ + carbon monoxide + 6 an oxidized ferredoxin [iron-sulfur] cluster + 3 H2O in the cytosol. heme oxygenase, encoded by CBJ29262.1.

phycoviolobilin biosynthesis
- 8 H+ + 6 a reduced ferredoxin [iron-sulfur] cluster + ferroheme b + 3 oxygen → biliverdin-IX-α + Fe2+ + carbon monoxide + 6 an oxidized ferredoxin [iron-sulfur] cluster + 3 H2O in the cytosol. heme oxygenase, encoded by CBJ29262.1.

heme degradation II
- 8 H+ + 6 a reduced ferredoxin [iron-sulfur] cluster + ferroheme b + 3 oxygen → biliverdin-IX-α + Fe2+ + carbon monoxide + 6 an oxidized ferredoxin [iron-sulfur] cluster + 3 H2O in the cytosol. heme oxygenase, encoded by CBJ29262.1.

acetone degradation I (to methylglyoxal)
- acetone + a reduced [NADPH-hemoprotein reductase] + oxygen → an oxidized [NADPH-hemoprotein reductase] + H2O + acetol in the cytosol. RXN-8630, encoded by (CBJ25758.1) or (CBN74164.1) or (CBJ28407.1).
- acetol + oxygen + a reduced [NADPH-hemoprotein reductase] → 1,1-dihydroxypropan-2-one + H2O + an oxidized [NADPH-hemoprotein reductase] in the cytosol. RXN-17625, encoded by (CBJ25758.1) or (CBN74164.1) or (CBJ28407.1).

plasmalogen degradation
- H2O + a plasmenylethanolamine → a 1-O-(alk-1-enyl)-sn-glycero-3-phosphoethanolamine + H+ + a fatty acid in the cytosol. phospholipase A2, encoded by (CBJ25464.1) or (CBJ31159.1 and CBJ26519.1 and CBJ28439.1 and CBJ29373.1 and CBJ28428.1 and CBN79932.1) or (CBN79130.1) or (CBN76643.1) or (CBN79068.1) or (CBN77084.1) or (CBJ26656.1) or (CBN75175.1).
- a plasmenylcholine + H2O → a fatty acid + H+ + a 1-(1-alkenyl)-sn-glycero-3-phosphocholine in the cytosol. phosphatidylcholine 2-acylhydrolase, encoded by (CBJ25464.1) or (CBJ31159.1 and CBJ26519.1 and CBJ28439.1 and CBJ29373.1 and CBJ28428.1 and CBN79932.1) or (CBN79130.1) or (CBN76643.1) or (CBN79068.1) or (CBN77084.1) or (CBJ26656.1) or (CBN75175.1).

protein S-nitrosylation and denitrosylation
- S-nitrosoglutathione + NADH + H+ → NAD+ + S-(hydroxysulfenamide)-glutathione in the cytosol. S-nitrosoglutathione reductase, encoded by CBJ48774.1.

glyphosate degradation II
- glyphosate + oxygen + H2O → aminomethylphosphonate + glyoxylate + hydrogen peroxide in the cytosol. glycine oxidase, encoded by CBJ27273.1.

VTC2 cycle
- GDP-α-D-mannose ⇌ GDP-β-L-galactose in the cytosol. GDP-D-mannose 3'',5''-epimerase, encoded by CBN77708.1.
- GDP-β-L-galactose + α-D-mannose 1-phosphate → GDP-α-D-mannose + β-L-galactose 1-phosphate in the cytosol. GDP-galactose:mannose-1-phosphate guanylyltransferase, encoded by CBJ28200.1.

GDP-L-galactose biosynthesis
- GDP-α-D-mannose ⇌ GDP-β-L-galactose in the cytosol. GDP-D-mannose 3'',5''-epimerase, encoded by CBN77708.1.

extended VTC2 cycle
- GDP-α-D-mannose ⇌ GDP-β-L-galactose in the cytosol. GDP-D-mannose 3'',5''-epimerase, encoded by CBN77708.1.
- GDP-β-L-galactose + α-D-glucopyranose 1-phosphate → GDP-α-D-glucose + β-L-galactose 1-phosphate in the cytosol. GDP-galactose:glucose-1-phosphate guanylyltransferase, encoded by CBJ28200.1.

diadinoxanthin and diatoxanthin interconversion
- diatoxanthin + oxygen + NADPH + H+ → diadinoxanthin + NADP+ + H2O in the cytosol. RXN-19202, encoded by CBJ31191.1.

trans-cinnamoyl-CoA biosynthesis
- trans-cinnamate + CoA + ATP → (E)-cinnamoyl-CoA + AMP + diphosphate in the cytosol. trans-Cinnamate:CoA ligase (AMP-forming), encoded by (CBJ27533.1) or (CBJ28329.1).

3-phenylpropanoate degradation
- 3-oxo-3-phenylpropanoyl-CoA + CoA → acetyl-CoA + benzoyl-CoA in the cytosol. rxn03796, encoded by (CBJ49265.1) or (CBN74299.1).

benzoate biosynthesis I (CoA-dependent, beta-oxidative)
- 3-oxo-3-phenylpropanoyl-CoA + CoA → acetyl-CoA + benzoyl-CoA in the cytosol. rxn03796, encoded by (CBJ49265.1) or (CBN74299.1).

benzoyl-CoA biosynthesis
- 3-oxo-3-phenylpropanoyl-CoA + CoA → acetyl-CoA + benzoyl-CoA in the cytosol. rxn03796, encoded by (CBJ49265.1) or (CBN74299.1).

24-epi-campesterol, fucosterol, and clionasterol biosynthesis (diatoms)
- isoavenasterol → 5-dehydroisoavenasterol in the cytosol. RXN-22206, encoded by CBJ25606.1.
- 5-dehydroisoavenasterol → fucosterol in the cytosol. RXN-22198, encoded by CBN77313.1.

benzoyl-CoA degradation I (aerobic)
- (3S)-hydroxyadipyl-CoA ⇌ trans-2,3-dehydroadipyl-coA + H2O in the cytosol. 2,3-dehydroadipyl-CoA hydratase, encoded by (CBN74616.1) or (CBJ27233.1) or (CBJ32128.1) or (CBJ30498.1) or (CBJ25979.1).
- NAD+ + (3S)-hydroxyadipyl-CoA ⇌ H+ + NADH + 3-oxoadipyl-CoA in the cytosol. 3-hydroxyadipyl-CoA dehydrogenase, encoded by (CBJ30498.1) or (CBN77359.1) or (CBJ34040.1) or (CBJ26972.1) or (CBN77038.1) or (CBJ27233.1) or (CBJ48294.1).

phenylacetate degradation I (aerobic)
- (3S)-hydroxyadipyl-CoA ⇌ trans-2,3-dehydroadipyl-coA + H2O in the cytosol. 2,3-dehydroadipyl-CoA hydratase, encoded by (CBN74616.1) or (CBJ27233.1) or (CBJ32128.1) or (CBJ30498.1) or (CBJ25979.1).
- NAD+ + (3S)-hydroxyadipyl-CoA ⇌ H+ + NADH + 3-oxoadipyl-CoA in the cytosol. 3-hydroxyadipyl-CoA dehydrogenase, encoded by (CBJ30498.1) or (CBN77359.1) or (CBJ34040.1) or (CBJ26972.1) or (CBN77038.1) or (CBJ27233.1) or (CBJ48294.1).

gallate degradation I
- 2-hydroxy-4-oxobutane-1,2,4-tricarboxylate ⇌ pyruvate + oxaloacetate in the cytosol. 4-hydroxy-4-methyl-2-oxoglutarate aldolase, encoded by CBJ33819.1.

gallate degradation II
- 2-hydroxy-4-oxobutane-1,2,4-tricarboxylate ⇌ pyruvate + oxaloacetate in the cytosol. 4-hydroxy-4-methyl-2-oxoglutarate aldolase, encoded by CBJ33819.1.

plastoquinol-9 biosynthesis II
- S-adenosyl-L-methionine + 2-methyl-6-all-trans-nonaprenyl-1,4-benzoquinol → plastoquinol-9 + S-adenosyl-L-homocysteine + H+ in the cytosol. 2-methyl-6-solanyl-1,4-benzoquinone methyltransferase, encoded by CBJ31646.1.

beta-alanine degradation I
- 3-oxopropanoate + CoA + NAD+ → NADH + acetyl-CoA + CO2 in the cytosol. 3-Oxopropanoate:NAD+ oxidoreductase (decarboxylating,, encoded by CBN74996.1.

beta-alanine degradation II
- 3-oxopropanoate + CoA + NAD+ → NADH + acetyl-CoA + CO2 in the cytosol. 3-Oxopropanoate:NAD+ oxidoreductase (decarboxylating,, encoded by CBN74996.1.

formaldehyde oxidation II (glutathione-dependent)
- S-(hydroxymethyl)glutathione + NAD(P)+ → S-formylglutathione + NAD(P)H + H+ in the cytosol. formaldehyde dehydrogenase, encoded by CBJ48774.1.
- S-formylglutathione + H2O → H+ + formate + glutathione in the cytosol. S-formylglutathione hydrolase, encoded by CBJ28708.1.

echinatin biosynthesis
- isoliquiritigenin → (2S)-liquiritigenin in the cytosol. chalcone isomerase, encoded by (CBJ33403.1) or (CBJ30273.1).

isoflavonoid biosynthesis I
- isoliquiritigenin → (2S)-liquiritigenin in the cytosol. chalcone isomerase, encoded by (CBJ33403.1) or (CBJ30273.1).

canavanine degradation
- L-canavanine + H2O → L-canaline + urea + H+ in the cytosol. arginase, encoded by CBJ27497.1.

nitrobenzene degradation II
- nitrobenzene + oxygen + NADH → nitrite + catechol + NAD+ in the cytosol. rxn07520, encoded by (CBN78790.1) or (CBN79213.1).

fatty acid alpha-oxidation I (plants)
- a fatty aldehyde + NAD+ + H2O → a fatty acid + NADH + 2 H+ in the cytosol. aldehyde dehydrogenase (NAD), encoded by (CBN74996.1) or (CBN79171.1) or (CBJ33402.1) or (CBJ26967.1) or (CBJ33263.1) or (CBJ33088.1) or (CBJ32109.1) or (CBJ25555.1).

alkane oxidation
- a fatty aldehyde + NAD+ + H2O → a fatty acid + NADH + 2 H+ in the cytosol. aldehyde dehydrogenase (NAD), encoded by (CBN74996.1) or (CBN79171.1) or (CBJ33402.1) or (CBJ26967.1) or (CBJ33263.1) or (CBJ33088.1) or (CBJ32109.1) or (CBJ25555.1).
- a long-chain alcohol + oxygen → a long-chain aldehyde + hydrogen peroxide in the cytosol. long-chain fatty alcohol oxidase, encoded by CBJ27378.1.

trans-zeatin biosynthesis
- dimethylallyl diphosphate + ATP + H+ → N6-(Δ2-isopentenyl)-adenosine 5'-triphosphate + diphosphate in the cytosol. 2-Isopentenyl-diphosphate:ATP delta2-isopentenyltransferase, encoded by CBJ48350.1.
- dimethylallyl diphosphate + ADP → N6-(Δ2-isopentenyl)-adenosine 5'-diphosphate + diphosphate in the cytosol. 2-Isopentenyl-diphosphate:ADP delta2-isopentenyltransferase, encoded by CBJ48350.1.

cytokinin-O-glucosides biosynthesis
- dihydrozeatin + UDP-α-D-glucose → H+ + dihydrozeatin-O-glucoside + UDP in the cytosol. rxn07865, encoded by CBJ26323.1.

cytokinins 7-N-glucoside biosynthesis
- UDP-α-D-glucose + cis-zeatin → H+ + UDP + cis-zeatin-7-N-glucoside in the cytosol. RXN-4733, encoded by CBJ26323.1.

rutin biosynthesis
- (+)-taxifolin + 2-oxoglutarate + oxygen → quercetin + succinate + CO2 + H2O in the cytosol. dihydroflavonol,2-oxoglutarate:oxygen oxidoreductase, encoded by (CBN78512.1) or (CBJ26611.1 and CBJ26610.1).
- UDP-α-D-glucose + quercetin → UDP + quercetin-3-glucoside + H+ in the cytosol. RXN1F-462, encoded by CBJ26323.1.

bacteriochlorophyll e biosynthesis
- 3,8-divinyl chlorophyllide a + NADPH + H+ → chlorophyllide a + NADP+ in the cytosol. 3,8-divinyl-chlorophyllide 8-vinyl reductase, encoded by CBJ30364.1.

bacteriochlorophyll c biosynthesis
- 3,8-divinyl chlorophyllide a + NADPH + H+ → chlorophyllide a + NADP+ in the cytosol. 3,8-divinyl-chlorophyllide 8-vinyl reductase, encoded by CBJ30364.1.

bacteriochlorophyll d biosynthesis
- 3,8-divinyl chlorophyllide a + NADPH + H+ → chlorophyllide a + NADP+ in the cytosol. 3,8-divinyl-chlorophyllide 8-vinyl reductase, encoded by CBJ30364.1.

chlorophyll a biosynthesis I
- 3,8-divinyl chlorophyllide a + NADPH + H+ → chlorophyllide a + NADP+ in the cytosol. 3,8-divinyl-chlorophyllide 8-vinyl reductase, encoded by CBJ30364.1.
- phytyl diphosphate + chlorophyllide a + H+ ⇌ chlorophyll a + diphosphate in the cytosol. chlorophyll synthetase, encoded by CBJ27235.1.

linamarin degradation
- linamarin + H2O → 2-hydroxy-2-methylpropanenitrile + D-glucopyranose in the cytosol. beta-glucosidase, encoded by (CBN77639.1) or (CBN79266.1) or (CBN79091.1) or (CBN79893.1) or (CBN75543.1) or (CBJ27054.1) or (CBN77414.1) or (CBN74242.1) or (CBN75743.1) or (CBJ49213.1) or (CBN75440.1) or (CBN78473.1).

L-tryptophan degradation V (side chain pathway)
- indole-3-glycol aldehyde + NADH + H+ → indole-3-glycol + NAD+ in the cytosol. indole-3-glycol dehydrogenase, encoded by (CBJ48774.1) or (CBN80045.1).
- (indol-3-yl)acetaldehyde + H2O + NAD(P)+ → 2 H+ + NAD(P)H + (indol-3-yl)acetate in the cytosol. Indole-3-acetaldehyde:NAD+ oxidoreductase, encoded by CBJ32109.1.

phosphatidylcholine resynthesis via glycerophosphocholine
- CDP-choline + a 1,2-diacyl-sn-glycerol ⇌ a phosphatidylcholine + H+ + CMP in the cytosol. 1,2-diacyl-sn-glycerol cholinephosphotransferase, encoded by (CBN74923.1) or (CBJ25991.1).

diacylglycerol biosynthesis (PUFA enrichment in oilseed)
- CDP-choline + a 1,2-diacyl-sn-glycerol ⇌ a phosphatidylcholine + H+ + CMP in the cytosol. 1,2-diacyl-sn-glycerol cholinephosphotransferase, encoded by (CBN74923.1) or (CBJ25991.1).

(S)-reticuline biosynthesis II
- 2 L-tyrosine + oxygen → 2 L-dopa in the cytosol. L-tyrosinase monooxygenase (membrane-bound), encoded by (CBJ29021.1) or (CBJ33028.1 and CBJ31185.1) or (CBJ33027.1 and CBJ33026.1).
- H+ + L-tyrosine → CO2 + tyramine in the cytosol. L-Tyrosine carboxy-lyase, encoded by CBN75443.1.

lincomycin A biosynthesis
- 2 L-tyrosine + oxygen → 2 L-dopa in the cytosol. L-tyrosinase monooxygenase (membrane-bound), encoded by (CBJ29021.1) or (CBJ33028.1 and CBJ31185.1) or (CBJ33027.1 and CBJ33026.1).

beta-alanine biosynthesis I
- 3-aminopropanal + NAD(P)+ + H2O → 2 H+ + NAD(P)H + β-alanine in the cytosol. beta-Aminopropion aldehyde:NAD+ oxidoreductase, encoded by (CBJ25555.1) or (CBJ32109.1) or (CBJ33263.1).

beta-alanine biosynthesis IV
- 3-aminopropanal + NAD(P)+ + H2O → 2 H+ + NAD(P)H + β-alanine in the cytosol. beta-Aminopropion aldehyde:NAD+ oxidoreductase, encoded by (CBJ25555.1) or (CBJ32109.1) or (CBJ33263.1).

beta-alanine biosynthesis II
- 3-hydroxypropanoyl-CoA ⇌ H2O + acryloyl-CoA in the cytosol. 3-Hydroxypropionyl-CoA hydro-lyase, encoded by (CBN74616.1) or (CBJ27233.1) or (CBJ30498.1) or (CBN76759.1).
- H2O + 3-hydroxypropanoyl-CoA → H+ + 3-hydroxypropanoate + CoA in the cytosol. 3-hydroxyisobutyryl-CoA hydrolase, encoded by (CBN73844.1) or (CBJ30498.1) or (CBJ25979.1) or (CBN73997.1) or (CBN76759.1) or (CBJ28888.1) or (CBJ29156.1) or (CBJ28589.1) or (CBJ27233.1) or (CBN74616.1).

luteolin biosynthesis
- oxygen + H+ + apigenin + NADPH → H2O + luteolin + NADP+ in the cytosol. flavonoid,NADPH:oxygen oxidoreductase (3'-hydroxylating), encoded by CBN79213.1.

phytol salvage pathway
- phytol + CTP → H+ + phytyl monophosphate + CDP in the cytosol. phytol kinase, encoded by CBJ48773.1.

polyhydroxydecanoate biosynthesis
- a (3R)-3-hydroxyacyl-CoA ⇌ a (2E)-alkan-2-enoyl-CoA + H2O in the cytosol. D-specific enoyl-CoA hydratase, encoded by CBJ30679.1.

phenylethanol biosynthesis
- NADH + H+ + phenylacetaldehyde → NAD+ + 2-phenylethanol in the cytosol. 2-phenylethanol dehydrogenase, encoded by (CBJ48774.1) or (CBN80045.1).

L-methionine degradation III
- 3-methylthiopropanal + NADH + H+ → methionol + NAD+ in the cytosol. alcohol dehydrogenase (NAD), encoded by (CBJ48774.1) or (CBN80045.1).

leucodelphinidin biosynthesis
- (2S)-dihydrotricetin + 2-oxoglutarate + oxygen → (+)-dihydromyricetin + succinate + CO2 in the cytosol. flavanone,2-oxoglutarate:oxygen oxidoreductase (3-hydroxylating), encoded by (CBJ26611.1 and CBJ26610.1) or (CBN78512.1).
- (+)-dihydromyricetin + NADPH + 2 H+ → (2R,3S,4S)-leucodelphinidin + NADP+ in the cytosol. leucodelphinidin:NADP+ 4-oxidoreductase, encoded by (CBJ27926.1) or (CBJ25953.1).

L-threonine degradation V
- L-threonine → 2-oxobutanoate + ammonium in the cytosol. L-threonine deaminase, encoded by (CBN79579.1) or (CBN74457.1).
- 2-oxobutanoate + NAD+ + CoA → propanoyl-CoA + NADH + CO2 in the cytosol. 2-Oxobutanoate dehydrogenase, cytosolic, encoded by CBJ32712.1.

2-oxobutanoate degradation I
- 2-oxobutanoate + NAD+ + CoA → propanoyl-CoA + NADH + CO2 in the cytosol. 2-Oxobutanoate dehydrogenase, cytosolic, encoded by CBJ32712.1.

lupulone and humulone biosynthesis
- dimethylallyl diphosphate + phlorisovalerophenone → diphosphate + 4-prenylphlorisovalerophenone + H+ in the cytosol. RXN-7811, encoded by CBN75619.1.
- dimethylallyl diphosphate + 4-prenylphlorisovalerophenone → diphosphate + deoxyhumulone in the cytosol. RXN-7810, encoded by CBN75619.1.

colupulone and cohumulone biosynthesis
- dimethylallyl diphosphate + 4-prenylphlorisobutyrophenone → diphosphate + deoxycohumulone in the cytosol. RXN-7813, encoded by CBN75619.1.

salvianin biosynthesis
- UDP-α-D-glucose + pelargonidin-3-O-β-D-glucoside → pelargonidin-3,5-di-O-β-D-glucoside + UDP in the cytosol. RXN-7828, encoded by (CBJ26323.1) or (CBN73943.1).

pelargonidin conjugates biosynthesis
- UDP-α-D-glucose + pelargonidin-3-O-β-D-glucoside → pelargonidin-3,5-di-O-β-D-glucoside + UDP in the cytosol. RXN-7828, encoded by (CBJ26323.1) or (CBN73943.1).

alkane biosynthesis II
- a long-chain fatty acid + CoA + ATP → diphosphate + AMP + a long-chain acyl-CoA in the cytosol. acyl-CoA synthetase, encoded by (CBN78354.1) or (CBJ27350.1) or (CBJ33606.1) or (CBJ32561.1) or (CBJ33608.1).

long-chain fatty acid activation
- a long-chain fatty acid + CoA + ATP → diphosphate + AMP + a long-chain acyl-CoA in the cytosol. acyl-CoA synthetase, encoded by (CBN78354.1) or (CBJ27350.1) or (CBJ33606.1) or (CBJ32561.1) or (CBJ33608.1).

L-phenylalanine degradation I (aerobic)
- (6R)-4a-hydroxy-tetrahydrobiopterin → L-erythro-7,8-dihydrobiopterin + H2O in the cytosol. pterin-4-alpha-carbinolamine dehydratase, encoded by CBJ27919.1.

violaxanthin, antheraxanthin and zeaxanthin interconversion
- H+ + violaxanthin + L-ascorbate → antheraxanthin + H2O + L-dehydro-ascorbate in the cytosol. violaxanthin de-epoxidase, encoded by (CBJ31191.1) or (CBJ26509.1) or (CBJ31053.1).
- H+ + antheraxanthin + L-ascorbate → zeaxanthin + L-dehydro-ascorbate + H2O in the cytosol. violaxanthin de-epoxidase, encoded by (CBJ31191.1) or (CBJ26509.1) or (CBJ31053.1).

astaxanthin biosynthesis (bacteria, fungi, algae)
- 2 a reduced ferredoxin [iron-sulfur] cluster + oxygen + 2 H+ + β-carotene → β-cryptoxanthin + H2O + 2 an oxidized ferredoxin [iron-sulfur] cluster in the cytosol. rxn07389, encoded by CBJ27249.1 and CBJ27248.1.
- β-cryptoxanthin + oxygen + 2 a reduced ferredoxin [iron-sulfur] cluster + 2 H+ → zeaxanthin + H2O + 2 an oxidized ferredoxin [iron-sulfur] cluster in the cytosol. rxn07390, encoded by CBJ27249.1 and CBJ27248.1.

echinenone and zeaxanthin biosynthesis (Synechocystis)
- 2 a reduced ferredoxin [iron-sulfur] cluster + oxygen + 2 H+ + β-carotene → β-cryptoxanthin + H2O + 2 an oxidized ferredoxin [iron-sulfur] cluster in the cytosol. rxn07389, encoded by CBJ27249.1 and CBJ27248.1.
- β-cryptoxanthin + oxygen + 2 a reduced ferredoxin [iron-sulfur] cluster + 2 H+ → zeaxanthin + H2O + 2 an oxidized ferredoxin [iron-sulfur] cluster in the cytosol. rxn07390, encoded by CBJ27249.1 and CBJ27248.1.

zeaxanthin biosynthesis
- 2 a reduced ferredoxin [iron-sulfur] cluster + oxygen + 2 H+ + β-carotene → β-cryptoxanthin + H2O + 2 an oxidized ferredoxin [iron-sulfur] cluster in the cytosol. rxn07389, encoded by CBJ27249.1 and CBJ27248.1.
- β-cryptoxanthin + oxygen + 2 a reduced ferredoxin [iron-sulfur] cluster + 2 H+ → zeaxanthin + H2O + 2 an oxidized ferredoxin [iron-sulfur] cluster in the cytosol. rxn07390, encoded by CBJ27249.1 and CBJ27248.1.

benzoyl-CoA degradation III (anaerobic)
- 3-oxopimeloyl-CoA + CoA ⇌ glutaryl-CoA + acetyl-CoA in the cytosol. 3-ketopimelyl-CoA thiolase, encoded by CBJ31471.1.

benzoyl-CoA degradation II (anaerobic)
- 3-oxopimeloyl-CoA + CoA ⇌ glutaryl-CoA + acetyl-CoA in the cytosol. 3-ketopimelyl-CoA thiolase, encoded by CBJ31471.1.

coumarin biosynthesis (via 2-coumarate)
- cis-coumarinic acid-β-D-glucoside + H2O → coumarinate + D-glucopyranose in the cytosol. beta-glucosidase, encoded by (CBN77639.1) or (CBN79266.1) or (CBN79091.1) or (CBN79893.1) or (CBN75543.1) or (CBJ27054.1) or (CBN77414.1) or (CBN74242.1) or (CBN75743.1) or (CBJ49213.1) or (CBN75440.1) or (CBN78473.1).

cardiolipin and phosphatidylethanolamine biosynthesis (Xanthomonas)
- a CDP-diacylglycerol + an L-1-phosphatidyl-sn-glycerol → CMP + H+ + a cardiolipin in the cytosol. cardiolipin synthase, encoded by CBJ31328.1.

gentiodelphin biosynthesis
- UDP-α-D-glucose + delphinidin-3-O-β-D-glucoside → delphinidin 3,5-di-O-β-D-glucoside + UDP in the cytosol. delphinidin 3-O-glucoside 5-O-glucosyltransferase, encoded by (CBJ26323.1) or (CBN73943.1).

galactosylcyclitol biosynthesis
- D-ononitol + galactinol → D-galactosylononitol + myo-inositol in the cytosol. RXN-8281, encoded by CBN79066.1.

molybdenum cofactor sulfulylation (eukaryotes)
- MoO2-molybdopterin cofactor + a reduced electron acceptor + L-cysteine → thio-molybdenum cofactor + an oxidized electron acceptor + L-alanine + H2O in the cytosol. molybdenum cofactor sulfurtransferase, encoded by CBJ33682.1.

petroselinate biosynthesis
- a (4Z)-hexadec-4-enoyl-[acp] + a malonyl-[acp] + H+ → a 3-oxo-petroselinoyl-[acp] + CO2 + a holo-[acyl-carrier protein] in the cytosol. 3-oxo-petroselinoyl-[acp] synthase, encoded by (CBN77813.1) or (CBN76727.1) or (CBN77121.1).
- a 3-oxo-petroselinoyl-[acp] + NADPH + H+ → a (3R)-3-hydroxypetroselinoyl-[acp] + NADP+ in the cytosol. 3-oxo-petroslinoyl-[acyl-carrier protein] reductase, encoded by (CBJ48414.1) or (CBN78841.1) or (CBN78054.1).

syringetin biosynthesis
- (+)-dihydromyricetin + 2-oxoglutarate + oxygen → myricetin + succinate + CO2 + H2O in the cytosol. dihydroflavonol,2-oxoglutarate:oxygen oxidoreductase, encoded by (CBN78512.1) or (CBJ26611.1 and CBJ26610.1).

betalamic acid biosynthesis
- oxygen + L-dopa → 4,5-seco-dopa + H+ in the cytosol. DOPA dioxygenase, encoded by CBN73892.1.

divinyl ether biosynthesis I
- α-linolenate + oxygen → 9(S)-HPOTE in the cytosol. linolenate 9S-lipoxygenase, encoded by (CBN79157.1 and CBN79156.1) or (CBN79157.1 and CBN79156.1) or (CBJ33122.1 and CBJ33123.1) or (CBN79157.1 and CBN79156.1).

vernolate biosynthesis III
- α-linolenate + oxygen → 9(S)-HPOTE in the cytosol. linolenate 9S-lipoxygenase, encoded by (CBN79157.1 and CBN79156.1) or (CBN79157.1 and CBN79156.1) or (CBJ33122.1 and CBJ33123.1) or (CBN79157.1 and CBN79156.1).

9-lipoxygenase and 9-allene oxide synthase pathway
- α-linolenate + oxygen → 9(S)-HPOTE in the cytosol. linolenate 9S-lipoxygenase, encoded by (CBN79157.1 and CBN79156.1) or (CBN79157.1 and CBN79156.1) or (CBJ33122.1 and CBJ33123.1) or (CBN79157.1 and CBN79156.1).

9-lipoxygenase and 9-hydroperoxide lyase pathway
- α-linolenate + oxygen → 9(S)-HPOTE in the cytosol. linolenate 9S-lipoxygenase, encoded by (CBN79157.1 and CBN79156.1) or (CBN79157.1 and CBN79156.1) or (CBJ33122.1 and CBJ33123.1) or (CBN79157.1 and CBN79156.1).

1,4-dimethylbenzene degradation to 4-methylbenzoate
- 4-methylbenzaldehyde + NAD+ + H2O → 4-toluenecarboxylate + NADH + 2 H+ in the cytosol. benzaldehyde dehydrogenase (NAD+), encoded by CBJ32109.1.

1,3-dimethylbenzene degradation to 3-methylbenzoate
- H2O + NAD+ + 3-methylbenzaldehyde → m-toluate + NADH + 2 H+ in the cytosol. benzaldehyde dehydrogenase (NAD+), encoded by CBJ32109.1.

acetone degradation III (to propane-1,2-diol)
- acetone + a reduced [NADPH-hemoprotein reductase] + oxygen → an oxidized [NADPH-hemoprotein reductase] + H2O + acetol in the cytosol. RXN-8630, encoded by (CBJ25758.1) or (CBN74164.1) or (CBJ28407.1).

betanidin degradation
- betanidin + hydrogen peroxide → betanidin quinone + 2 H2O in the cytosol. peroxidase, encoded by (CBN79916.1) or (CBN77040.1) or (CBJ28003.1) or (CBJ32725.1 and CBJ27103.1) or (CBN73902.1) or (CBN74988.1) or (CBJ33178.1) or (CBN78452.1) or (CBJ27233.1) or (CBN78093.1) or (CBN79344.1 and CBJ29588.1 and CBJ29590.1 and CBJ33321.1) or (CBJ30678.1) or (CBJ30678.1) or (CBJ27733.1 and CBJ26337.1 and CBJ27734.1 and CBN75606.1) or (CBJ30678.1) or (CBN76582.1) or (CBN76583.1) or (CBN76176.1 and CBN76217.1 and CBJ31478.1 and CBN76218.1) or (CBN79130.1) or (CBN76176.1 and CBN76217.1 and CBJ31478.1 and CBN76218.1) or (CBJ30560.1) or (CBN73942.1) or (CBN79489.1) or (CBN76176.1 and CBN76217.1 and CBJ31478.1 and CBN76218.1) or (CBJ27588.1) or (CBJ30863.1 and CBJ48516.1 and CBJ26218.1 and CBJ26216.1 and CBJ33727.1 and CBN78281.1 and CBJ34181.1 and CBJ30862.1 and CBJ48515.1 and CBN78573.1 and CBN78572.1 and CBJ28450.1) or (CBJ26817.1) or (CBJ48820.1) or (CBN76176.1 and CBN76217.1 and CBJ31478.1 and CBN76218.1) or (CBJ48800.1) or (CBJ25809.1 and CBJ25806.1 and CBJ25803.1 and CBJ25804.1 and CBJ25807.1) or (CBJ33851.1 and CBJ30015.1) or (CBN76176.1 and CBN76217.1 and CBJ31478.1 and CBN76218.1) or (CBN78919.1) or (CBJ33851.1 and CBJ30015.1) or (CBJ26832.1) or (CBN73969.1 and CBJ26447.1) or (CBJ33851.1 and CBJ30015.1) or (CBN76176.1 and CBN76217.1 and CBJ31478.1 and CBN76218.1) or (CBJ33851.1 and CBJ30015.1) or (CBJ26336.1) or (CBJ33543.1) or (CBN80267.1 and CBN74506.1) or (CBN79884.1) or (CBJ27982.1) or (CBN76176.1 and CBN76217.1 and CBJ31478.1 and CBN76218.1) or (CBJ28851.1 and CBJ28850.1) or (CBJ33851.1 and CBJ30015.1) or (CBN73942.1) or (CBJ33851.1 and CBJ30015.1) or (CBJ29011.1) or (CBN74037.1 and CBN74038.1) or (CBN75459.1 and CBN73797.1) or (CBN79240.1).

lipoate salvage I
- H+ + ATP + (R)-lipoate → lipoyl-adenylate + diphosphate in the cytosol. lipoate-protein ligase, encoded by (CBN75448.1) or (CBJ31058.1) or (CBJ31058.1) or (CBN78869.1).
- lipoyl-adenylate + a [lipoyl-carrier protein]-L-lysine → AMP + a [lipoyl-carrier protein]-N6-lipoyl-L-lysine + 2 H+ in the cytosol. lipoyl-adenylate--protein ligase, encoded by (CBN75448.1) or (CBJ31058.1) or (CBJ31058.1) or (CBN78869.1).

cob(II)yrinate a,c-diamide biosynthesis II (late cobalt incorporation)
- uroporphyrinogen-III + S-adenosyl-L-methionine → S-adenosyl-L-homocysteine + precorrin-1 + H+ in the cytosol. S-adenosyl-L-methionine:uroporphyrinogen-III C-methyltransferase, encoded by CBN77740.1.
- S-adenosyl-L-methionine + precorrin-1 → precorrin-2 + S-adenosyl-L-homocysteine in the cytosol. S-adenosyl-L-methionine:precorrin-1 C-methyltransferase, encoded by CBN77740.1.

methyl parathion degradation
- H2O + methyl parathion → 4-nitrophenol + 2 H+ + dimethylthiophosphate in the cytosol. aryldialkylphosphatase, encoded by (CBJ33755.1) or (CBJ32441.1).

paraoxon degradation
- paraoxon + H2O → diethylphosphate + 4-nitrophenol + 2 H+ in the cytosol. aryldialkylphosphatase, encoded by (CBJ33755.1) or (CBJ32441.1).

diethylphosphate degradation
- ethylphosphate + H2O → phosphate + ethanol in the cytosol. alkaline phosphatase, encoded by (CBJ48344.1) or (CBJ48411.1).

D-xylose degradation II
- xylitol + NADP+ ⇌ D-xylopyranose + NADPH + H+ in the cytosol. D-xylose reductase, encoded by CBJ30928.1.

Amaryllidacea alkaloids biosynthesis
- a reduced [NADPH-hemoprotein reductase] + oxygen + 4-hydroxybenzaldehyde → 3,4-dihydroxybenzaldehyde + an oxidized [NADPH-hemoprotein reductase] + H2O in the cytosol. RXN-8872, encoded by (CBJ25758.1) or (CBN74164.1) or (CBJ28407.1).
- H+ + L-tyrosine → CO2 + tyramine in the cytosol. L-Tyrosine carboxy-lyase, encoded by CBN75443.1.

vanillin biosynthesis I
- a reduced [NADPH-hemoprotein reductase] + oxygen + 4-hydroxybenzaldehyde → 3,4-dihydroxybenzaldehyde + an oxidized [NADPH-hemoprotein reductase] + H2O in the cytosol. RXN-8872, encoded by (CBJ25758.1) or (CBN74164.1) or (CBJ28407.1).

peptidoglycan biosynthesis II (staphylococci)
- UDP-N-acetyl-α-D-muramoyl-L-alanyl-γ-D-glutamyl-L-lysyl-D-alanyl-D-alanine + di-trans,octa-cis-undecaprenyl phosphate ⇌ undecaprenyl-diphospho-N-acetylmuramoyl-L-alanyl-γ-D-glutamyl-L-lysyl- D-alanyl-D-alanine + UMP in the cytosol. phospho-N-acetylmuramoyl-pentapeptide-transferase, encoded by CBN75494.1.

peptidoglycan biosynthesis IV (Enterococcus faecium)
- UDP-N-acetyl-α-D-muramoyl-L-alanyl-γ-D-glutamyl-L-lysyl-D-alanyl-D-alanine + di-trans,octa-cis-undecaprenyl phosphate ⇌ undecaprenyl-diphospho-N-acetylmuramoyl-L-alanyl-γ-D-glutamyl-L-lysyl- D-alanyl-D-alanine + UMP in the cytosol. phospho-N-acetylmuramoyl-pentapeptide-transferase, encoded by CBN75494.1.

itaconate degradation
- CoA + GTP + itaconate → GDP + phosphate + itaconyl-CoA in the cytosol. itaconyl-CoA synthetase, encoded by (CBJ28950.1) or (CBJ26646.1).

di-trans,poly-cis-undecaprenyl phosphate biosynthesis
- (2E,6E)-farnesyl diphosphate + 8 isopentenyl diphosphate → 8 diphosphate + di-trans,octa-cis-undecaprenyl diphosphate in the cytosol. di-trans,poly-cis-decaprenyl diphosphate:isopentenyl-diphosphate undecaprenylcistransferase, encoded by CBN77576.1.

saponin biosynthesis II
- UDP-α-D-glucuronate + oleanolate → UDP + H+ + oleanolate 3 β-D-glucuronoside in the cytosol. glucuronosyltransferase, encoded by (CBN78143.1) or (CBN74915.1) or (CBJ30355.1) or (CBN75267.1) or (CBN78292.1 and CBJ26480.1) or (CBN75567.1) or (CBN80300.1) or (CBN78292.1 and CBJ26480.1) or (CBJ48876.1 and CBJ48874.1 and CBJ48880.1 and CBJ48877.1) or (CBJ31824.1) or (CBN78292.1 and CBJ26480.1) or (CBJ48876.1 and CBJ48874.1 and CBJ48880.1 and CBJ48877.1) or (CBN79165.1) or (CBN77257.1) or (CBJ25879.1) or (CBN78292.1 and CBJ26480.1).

toluene degradation to benzoyl-CoA (anaerobic)
- (E)-2-benzylidenesuccinyl-CoA + H2O → 2-carboxymethyl-3-hydroxyphenylpropanoyl-CoA in the cytosol. phenylitaconyl-CoA hydratase, encoded by (CBJ30498.1) or (CBJ32128.1) or (CBJ27233.1) or (CBN74616.1) or (CBJ25979.1).
- NAD+ + 2-carboxymethyl-3-hydroxyphenylpropanoyl-CoA → NADH + H+ + benzoylsuccinyl-CoA in the cytosol. 3-hydroxyacyl-CoA dehydrogenase, encoded by (CBJ30498.1) or (CBN77359.1) or (CBJ34040.1) or (CBJ26972.1) or (CBN77038.1) or (CBJ27233.1) or (CBJ48294.1).

validamycin biosynthesis
- α-D-sedoheptulopyranose 7-phosphate → 2-epi-5-epi-valiolone + phosphate in the cytosol. 2-epi-5-epi-valiolone synthase, encoded by CBJ27882.1.

gadusol biosynthesis
- α-D-sedoheptulopyranose 7-phosphate → 2-epi-5-epi-valiolone + phosphate in the cytosol. 2-epi-5-epi-valiolone synthase, encoded by CBJ27882.1.

menaquinol-7 biosynthesis
- S-adenosyl-L-methionine + demethylmenaquinol-7 → menaquinol-7 + H+ + S-adenosyl-L-homocysteine in the cytosol. S-adenosylmethionine:2-demethylmenaquinol-7 methyltransferase, encoded by (CBJ49027.1) or (CBJ25479.1) or (CBJ30227.1) or (CBN76720.1) or (CBN73982.1) or (CBN78409.1).

menaquinol-9 biosynthesis
- S-adenosyl-L-methionine + demethylmenaquinol-9 → menaquinol-9 + S-adenosyl-L-homocysteine + H+ in the cytosol. S-adenosylmethionine:2-demethylmenaquinol-9 methyltransferase, encoded by (CBJ49027.1) or (CBJ25479.1) or (CBJ30227.1) or (CBN76720.1) or (CBN73982.1) or (CBN78409.1).

menaquinol-6 biosynthesis
- S-adenosyl-L-methionine + demethylmenaquinol-6 → menaquinol-6 + S-adenosyl-L-homocysteine + H+ in the cytosol. S-adenosyl-L-methione--menaquinol methyltransferase, encoded by (CBJ49027.1) or (CBJ25479.1) or (CBJ30227.1) or (CBN76720.1) or (CBN73982.1) or (CBN78409.1).